A KEGG organism pathway
Organism: Bacillus thuringiensis HD1011 (Prokaryotes > Bacteria > Bacilli > Bacillus)
Projected from a reference pathway through KEGG orthologs, so not all of it need apply to this organism.

## Reaction sequence 1
1. Nitrate => Nitrite. Nitrite + Acceptor + H2O <=> Nitrate + Reduced acceptor (R00798, EC 1.7.99.-). Catalysed by nitrate reductase / nitrite oxidoreductase, alpha subunit: BF38_3338; nitrate reductase / nitrite oxidoreductase, beta subunit: narH (BF38_3339); nitrate reductase gamma subunit: narI (BF38_3341).
2. Nitrite => Ammonia. Ammonia + 2 H2O + 6 Oxidized ferredoxin <=> Nitrite + 6 Reduced ferredoxin + 6 H+ (R00790, EC 1.7.7.1). Catalysed by ferredoxin-nitrite reductase: BF38_2644. Alternatively: Ammonia + 3 NAD+ + 2 H2O <=> Nitrite + 3 NADH + 3 H+ (R00787, EC 1.7.1.4). Catalysed by nitrite reductase [NAD(P)H] small subunit: nirD (BF38_3362); nitrite reductase [NAD(P)H] large subunit: nirB (BF38_3363). Alternatively: Ammonia + 3 NADP+ + 2 H2O <=> Nitrite + 3 NADPH + 3 H+ (R00789, EC 1.7.1.4). Catalysed by nitrite reductase [NAD(P)H] small subunit: nirD; nitrite reductase [NAD(P)H] large subunit: nirB.

## Further reactions
Nitrate => Nitrite. Nitrate + Hydroquinone <=> Nitrite + Quinone + H2O (R09497, EC 1.7.5.1). Catalysed by nitrate reductase / nitrite oxidoreductase, alpha subunit: BF38_3338; nitrate reductase / nitrite oxidoreductase, beta subunit: narH; nitrate reductase gamma subunit: narI.

This pathway is Nitrogen cycle - Bacillus thuringiensis HD1011.
KEGG pathway btw01310
Class: Pathway map

This map is essentially the same as map00910 Nitrogen metabolism, but an emphasis here is how chemical compounds are transformed as a biogeochemical cycle and how different microorganisms are involved in specific transformation processes represented by KEGG module M numbers. They include: nitrogen fixation of converting atmospheric nitrogen to ammonia by diazotrophs, such as Rhizobium and Klebsiella, nitrification or oxidation of ammonia to nitrite and nitrate by denitrifying bacteria, such as Nitrosospira, denitrification or reduction of nitrate ultimately to molecular nitrogen by denitrifying bacteria, such as Pseudomonas, dissimilatory nitrate reduction from nitrate to ammonia by many bacteria including Enterobacteria, and annamox or anaerobic ammonium oxidation for conversion of nitrite and ammonium ion directly to molecular nitrogen by certain Planctomycetota. In the nitrogen cycle, eukaryotes are involved only in the energy-consuming assimilatory nitrate reduction. More details of organism groups responsible for each transformation step can be viewed from Taxonomy mapping.
